Organism: Mus musculus
Category: Metabolic
Propagated by homology from PW017789

Summary:
A triglyceride (TG, triacylglycerol, TAG, or triacylglyceride) is an ester derived from glycerol and three fatty acids. Triglycerides are the main constituents of body fat in humans and other animals, as well as vegetable fat. They are also present in the blood to enable the bidirectional transference of adipose fat and blood glucose from the liver, and are a major component of human skin oils. (Wikipedia) De novo biosynthesis of triglycerides is also known as the phosphatidic acid pathway, and it is mainly associated with the liver and adipose tissue. All membrane-localized enzymes are coloured dark green in the image. First, dihydroxyacetone phosphate (or glycerone phosphate) from glycolysis is used by the cytosolic enzyme glycerol-3-phosphate dehydrogenase [NAD(+)] to synthesize sn-glycerol 3-phosphate. Second, the mitochondrial outer membrane enzyme glycerol-3-phosphate acyltransferase esterifies an acyl-group to the sn-1 position of sn-glycerol 3-phosphate to form 1-acyl-sn-glycerol 3-phosphate (lysophosphatidic acid or LPA). The next three steps are localized to the endoplasmic reticulum membrane. The enzyme 1-acyl-sn-glycerol-3-phosphate acyltransferase converts LPA into phosphatidic acid (1,2-diacyl-sn-glycerol 3-phosphate) by esterifying an acyl-group to the sn-2 position of the glycerol backbone. Next, magnesium-dependent phosphatidate phosphatase catalyzes the conversion of phosphatidic acid into diacylglycerol. Last, the enzyme diacylglycerol O-acyltransferase synthesizes triacylglycerol from diacylglycerol and a fatty acyl-CoA.

Reactions among these elements:
1. Dihydroxyacetone phosphate + NADH => Glycerol 3-phosphate + NAD; catalysed by Glycerol-3-phosphate dehydrogenase [NAD(+)], cytoplasmic (Gpd1)
2. Tetradecanoyl-CoA  + Glycerol 3-phosphate => Coenzyme A + LysoPA(14:0/0:0); catalysed by Glycerol-3-phosphate acyltransferase (Gpam), glycerol-3-phosphate acyltransferase
3. LysoPA(14:0/0:0) + Docosahexaenoyl-CoA => Coenzyme A + PA(14:0/22:6(4Z,7Z,10Z,13Z,16Z,19Z)); catalysed by 1-Acyl-sn-glycerol-3-phosphate acyltransferase (Agpat2)
4. PA(14:0/22:6(4Z,7Z,10Z,13Z,16Z,19Z)) + Water => DG(14:0/22:6(4Z,7Z,10Z,13Z,16Z,19Z)/0:0) + Phosphate; catalysed by Phosphatidate phosphatase (Lpin1)
5. DG(14:0/22:6(4Z,7Z,10Z,13Z,16Z,19Z)/0:0) + Docosadienoyl-CoA => TG(14:0/22:6(4Z,7Z,10Z,13Z,16Z,19Z)/22:2(13Z,16Z)) + Coenzyme A; catalysed by Diacylglycerol O-acyltransferase

Proteins:
Glycerol-3-phosphate dehydrogenase [NAD(+)], cytoplasmic (Gpd1, P13707)

Metabolites:
Coenzyme A; DG(14:0/22:6(4Z,7Z,10Z,13Z,16Z,19Z)/0:0); Dihydroxyacetone phosphate; Docosadienoyl-CoA; Docosahexaenoyl-CoA; Glycerol 3-phosphate; Hydrogen Ion; LysoPA(14:0/0:0); NAD; NADH; PA(14:0/22:6(4Z,7Z,10Z,13Z,16Z,19Z)); Phosphate; Tetradecanoyl-CoA ; TG(14:0/22:6(4Z,7Z,10Z,13Z,16Z,19Z)/22:2(13Z,16Z)); Water

Pathway: De Novo Triacylglycerol Biosynthesis TG(14:0/22:6(4Z,7Z,10Z,13Z,16Z,19Z)/22:2(13Z,16Z)) (PW133909)